Biosynthesis of various antibiotics - Tolypothrix sp. PCC 7712
KEGG pathway toz00998
Organism: Tolypothrix sp. PCC 7712 (Prokaryotes > Bacteria > Cyanobacteriota > Tolypothrix)
The steps and any description are KEGG's general ones. This genome's genes are matched to them by orthology.
Class: Metabolism > Biosynthesis of other secondary metabolites

## Reactions
- Anthraniloyl-CoA => 2-Methylquinolin-4-ol. Anthraniloyl-CoA + 2 Malonyl-CoA <=> 2-Methylquinolin-4-ol + 3 CO2 + 3 CoA (R12049, EC 2.3.1.-). Catalysed by acyl carrier protein: acpP (HGR01_16395).
- Phosphoenolpyruvate <=> 3-Phosphonopyruvate (R00661, EC 5.4.2.9). Catalysed by phosphoenolpyruvate phosphomutase: aepX (HGR01_06945).
- 3-Phosphonopyruvate => Phosphonoacetaldehyde. 3-Phosphonopyruvate <=> Phosphonoacetaldehyde + CO2 (R04053, EC 4.1.1.82). Catalysed by phosphonopyruvate decarboxylase: aepY (HGR01_06940).
